SRR9220540.asm1 (Gibbons-Lab/2021_microbiome_course_data): Citric Acid Cycle
Organism: an organism or community that the file does not name
19 reactions and 46 genes.
The model file names no subsystems; reactions are grouped by the subsystem or pathway that their identifiers have in BiGG, VMH, KEGG or MetaCyc, so a group may be only a fragment of its pathway.

1. Oxoglutarate dehydrogenase (dihydrolipoamide S-succinyltransferase) (AKGDb), EC 2.3.1.61
   CoA + S Succinyldihydrolipoamide => Dihydrolipoamide + Succinyl-CoA  (cytosol)
   Genes: k141_1333_161

2. Succinyl-CoA synthetase (ADP-forming) (SUCOAS), EC 6.2.1.5
   ATP + CoA + Succinate <=> ADP + Phosphate + Succinyl-CoA  (cytosol)
   Genes: k141_1333_159 or k141_657_4 or (k141_1333_159 and k141_1333_160)

3. FRD, EC 1.3.5.1
   FADH2 + Fumarate => FAD + Succinate  (cytosol)
   Genes: (k141_1333_163 and k141_1333_164) or (k141_158_45 and k141_158_46 and k141_158_48)

4. Fumarate reductase (FRD3), EC 1.3.99.1
   2-Demethylmenaquinol 8 + Fumarate => 2-Demethylmenaquinone 8 + Succinate  (cytosol)
   Genes: k141_1333_164 or (k141_1333_163 and k141_1333_164) or (k141_1333_164 and k141_1694_1) or (k141_1333_163 and k141_1333_164 and k141_1333_165 and k141_1333_166) or (k141_158_45 and k141_158_46 and k141_158_47 and k141_158_48)

5. Fumarase (FUM), EC 4.2.1.2
   Fumarate + H2O <=> L-Malate  (cytosol)
   Genes: k141_1037_1 or k141_1450_2 or k141_1502_2 or k141_158_79 or k141_496_17 or k141_496_18 or (k141_1450_2 and k141_496_18)

6. Malate dehydrogenase (MDH), EC 1.1.1.299, 1.1.1.37
   L-Malate + NAD+ <=> H+ + NADH + Oxaloacetate  (cytosol)
   Genes: k141_118_2 or k141_1579_31 or k141_1949_38

7. Citrate synthase (CS), EC 2.3.3.1, 2.3.3.16, 2.3.3.3
   Acetyl-CoA + H2O + Oxaloacetate => Citrate + CoA + H+  (cytosol)
   Genes: k141_1333_167

8. Aconitate hydratase (ACONT), EC 4.2.1.3
   Citrate <=> Isocitrate  (cytosol)
   Genes: k141_1226_8 or k141_2117_23 or k141_2227_20 or k141_2274_39 or (k141_1226_8 and k141_2274_38)

9. Aconitase (half-reaction B, Isocitrate hydro-lyase) (ACONTb), EC 4.2.1.3
   Cis-Aconitate + H2O <=> Isocitrate  (cytosol)
   Genes: k141_1226_8 or k141_1333_112 or k141_2117_23 or k141_2227_20 or k141_2274_39

10. Isocitrate dehydrogenase (NADP) (ICDHyr), EC 1.1.1.42
   Isocitrate + NADP+ <=> 2-Oxoglutarate + CO2 + NADPH  (cytosol)
   Genes: k141_1566_6

11. 2-Oxogluterate dehydrogenase (AKGDH), EC 1.2.1.52, 1.2.4.2, 1.8.1.4, 2.3.1.61
   2-Oxoglutarate + CoA + NAD+ => CO2 + NADH + Succinyl-CoA  (cytosol)
   Genes: (k141_1333_161 and k141_1333_162) or (k141_142_7 and k141_578_1) or (k141_1333_161 and k141_1333_162 and k141_142_7) or (k141_1333_161 and k141_1333_162 and k141_2227_22) or (k141_1333_161 and k141_1333_162 and k141_578_1)

12. MNXR84838 (KGD2)
   2-Oxoglutarate + CoA + 2 Oxidized ferredoxin => CO2 + 2 Reduced ferredoxin + H+ + Succinyl-CoA  (cytosol)
   Genes: k141_1333_162 or (k141_1845_6 and k141_1845_7)

13. 2 oxoglutarate decarboxylase (OXGDC), EC 4.1.1.71
   2-Oxoglutarate + H+ => CO2 + Succinic semialdehyde  (cytosol)
   Genes: k141_1170_3 or k141_1333_162 or k141_809_81

14. Aconitase (half-reaction A, Citrate hydro-lyase) (ACONTa), EC 4.2.1.3
   Citrate <=> Cis-Aconitate + H2O  (cytosol)
   Genes: k141_1226_8 or k141_1333_112 or k141_2117_23 or k141_2227_20 or k141_2274_39

15. Citrate lyase (CITL), EC 4.1.3.6
   Citrate => Acetate + Oxaloacetate  (cytosol)
   Genes: (k141_1465_14 and k141_1465_15) or (k141_1465_13 and k141_1465_14 and k141_1465_15) or (k141_1465_13 and k141_1465_14 and k141_1465_15 and k141_1465_16)

16. Malate dehydrogenase (ubiquinone 8 as acceptor) (MDH2)
   L-Malate + Ubiquinone-8 => Oxaloacetate + Ubiquinol-8  (cytosol)
   Genes: k141_809_21

17. Malate dehydrogenase (menaquinone 8 as acceptor) (MDH3)
   L-Malate + Menaquinone 8 => Menaquinol 8 + Oxaloacetate  (cytosol)
   Genes: k141_809_21

18. Fumarate reductase (FRD2)
   Fumarate + Menaquinol 8 => Menaquinone 8 + Succinate  (cytosol)
   Genes: k141_1333_164 or k141_1694_1 or (k141_1333_163 and k141_1333_164) or (k141_1333_164 and k141_1694_1) or (k141_1333_163 and k141_1333_164 and k141_1333_165 and k141_1333_166) or (k141_158_45 and k141_158_46 and k141_158_47 and k141_158_48)

19. Succinate dehydrogenase (SUCD1), EC 1.3.5.1
   FADH2 + Fumarate => FAD + Succinate  (cytosol)
   Genes: k141_1593_47 or k141_1694_1 or k141_71_5 or k141_72_34 or (k141_1333_163 and k141_1333_164) or (k141_158_45 and k141_158_46 and k141_158_48) or (k141_1333_163 and k141_1333_164 and k141_1333_165 and k141_1333_166)

Genes: k141_1226_8, k141_2117_23, k141_2227_20, k141_2274_39, k141_2274_38, k141_1333_112, k141_1333_161, k141_1333_162, k141_142_7, k141_578_1, k141_2227_22, k141_1465_14, k141_1465_15, k141_1465_13, k141_1465_16, k141_1333_167, k141_1333_163, k141_1333_164, k141_158_45, k141_158_46, k141_158_48, k141_1694_1, k141_1333_165, k141_1333_166, k141_158_47, k141_1037_1, k141_1450_2, k141_1502_2, k141_158_79, k141_496_17, k141_496_18, k141_1566_6, k141_1845_6, k141_1845_7, k141_118_2, k141_1579_31, k141_1949_38, k141_809_21, k141_1170_3, k141_809_81, k141_1593_47, k141_71_5, k141_72_34, k141_1333_159, k141_657_4, k141_1333_160